SRR9221899.asm1 (Gibbons-Lab/2021_microbiome_course_data): Citric Acid Cycle
Organism: an organism or community that the file does not name
10 reactions and 10 genes.
The model file names no subsystems; reactions are grouped by the subsystem or pathway that their identifiers have in BiGG, VMH, KEGG or MetaCyc, so a group may be only a fragment of its pathway.

- Fumarate + H2O ⇌ L-Malate in the cytosol. Fumarase (EC 4.2.1.2), encoded by k79_43_48 or (k79_43_47 and k79_43_48).
- L-Malate + NAD+ ⇌ H+ + NADH + Oxaloacetate in the cytosol. Malate dehydrogenase (EC 1.1.1.299, 1.1.1.37), encoded by k79_35_33 or k79_35_73 or k79_80_94.
- Acetyl-CoA + H2O + Oxaloacetate → Citrate + CoA + H+ in the cytosol. Citrate synthase (EC 2.3.3.1, 2.3.3.16, 2.3.3.3), encoded by k79_69_68.
- Citrate ⇌ Isocitrate in the cytosol. Aconitate hydratase (EC 4.2.1.3), encoded by k79_69_69.
- Cis-Aconitate + H2O ⇌ Isocitrate in the cytosol. Aconitase (half-reaction B, Isocitrate hydro-lyase) (EC 4.2.1.3), encoded by k79_69_69.
- Isocitrate + NADP+ ⇌ 2-Oxoglutarate + CO2 + NADPH in the cytosol. Isocitrate dehydrogenase (NADP) (EC 1.1.1.42), encoded by k79_69_70.
- 2-Oxoglutarate + CoA + NAD+ → CO2 + NADH + Succinyl-CoA in the cytosol. 2-Oxogluterate dehydrogenase (EC 1.2.1.52, 1.2.4.2, 1.8.1.4, 2.3.1.61), encoded by k79_100_173.
- ATP + CoA + Succinate ⇌ ADP + Phosphate + Succinyl-CoA in the cytosol. Succinyl-CoA synthetase (ADP-forming) (EC 6.2.1.5), no gene assigned.
- Citrate ⇌ Cis-Aconitate + H2O in the cytosol. Aconitase (half-reaction A, Citrate hydro-lyase) (EC 4.2.1.3), encoded by k79_69_69.
- FADH2 + Fumarate → FAD + Succinate in the cytosol. Succinate dehydrogenase (EC 1.3.5.1), encoded by k79_71_13.